(4Z,7Z,10Z,13Z,16Z)-docosapentaenoate biosynthesis (6-desaturase) in Stanieria cyanosphaera
Subsystem of Stanieria-Cyanosphaera (paromita98/RECONSTRUCTION-OF-GENOME-SCALE-METABOLIC-MODEL), a genome-scale metabolic model of Stanieria cyanosphaera. It holds 25 reactions.

1. Succinyl-CoA:acetyl-CoA C-acyltransferase, EC 2.3.1.9, 2.3.1.16
   CoA + 3-Oxoadipyl-CoA → Acetyl-CoA + Succinyl-CoA  (cytosol)

2. acetyl-CoA:propanoyl-CoA 2-C-acetyltransferase, EC 2.3.1.9, 2.3.1.16
   Acetyl-CoA + Propionyl-CoA ⇌ CoA + 2-Methylacetoacetyl-CoA  (cytosol)

3. butanoyl-CoA:acetyl-CoA C-butanoyltransferase, EC 2.3.1.9, 2.3.1.16
   Acetyl-CoA + Butyryl-CoA ⇌ CoA + 3-Oxohexanoyl-CoA  (cytosol)

4. Octanoyl-CoA:acetyl-CoA C-acyltransferase, EC 2.3.1.9, 2.3.1.16
   Acetyl-CoA + Octanoyl-CoA ⇌ CoA + 3-Oxodecanoyl-CoA  (cytosol)

5. myristoyl-CoA:acetylCoA C-myristoyltransferase, EC 2.3.1.9, 2.3.1.16
   Acetyl-CoA + Myristoyl-CoA ⇌ CoA + 3-Oxopalmitoyl-CoA  (cytosol)

6. Decanoyl-CoA:acetyl-CoA C-acyltransferase, EC 2.3.1.9, 2.3.1.16
   Acetyl-CoA + Decanoyl-CoA ⇌ CoA + 3-Oxododecanoyl-CoA  (cytosol)

7. Hexanoyl-CoA:acetyl-CoA C-acyltransferase, EC 2.3.1.9, 2.3.1.16
   Acetyl-CoA + Hexanoyl-CoA ⇌ CoA + 3-Oxooctanoyl-CoA  (cytosol)

8. rxn03796, EC 2.3.1.9, 2.3.1.16
   CoA + Benzoyl acetyl-CoA ⇌ H+ + Acetyl-CoA + Benzoyl-CoA  (cytosol)

9. Acyl-CoA:acetyl-CoA C-acyltransferase, EC 2.3.1.9, 2.3.1.16
   Acetyl-CoA + Acyl-CoA ⇌ CoA + 3-Oxoacyl-CoA  (cytosol)

10. Lauroyl-CoA:acetyl-CoA C-acyltransferase, EC 2.3.1.9, 2.3.1.16
   Acetyl-CoA + Lauroyl-CoA ⇌ CoA + 3-Oxotetradecanoyl-CoA  (cytosol)

11. rxn07681, EC 2.3.1.9, 2.3.1.16
   Acetyl-CoA + OPC6-CoA ⇌ CoA + 3-Oxo-OPC8-CoA  (cytosol)

12. rxn07685, EC 2.3.1.9, 2.3.1.16
   Acetyl-CoA + OPC4-CoA ⇌ CoA + 3-Oxo-OPC6-CoA  (cytosol)

13. rxn07689, EC 2.3.1.9, 2.3.1.16
   Acetyl-CoA + (+)-7-Isojasmonic acid CoA ⇌ CoA + 3-Oxo-OPC4-CoA  (cytosol)

14. rxn07727, EC 2.3.1.9, 2.3.1.16
   Acetyl-CoA + (4Z,7Z,10Z,13Z,16Z,19Z)-Docosahexaenoyl-CoA ⇌ CoA + (6Z,9Z,12Z,15Z,18Z,21Z)-3-Oxotetracosahexa-6,9,12,15,18,21-enoyl-CoA  (cytosol)

15. rxn07743, EC 2.3.1.9, 2.3.1.16
   Acetyl-CoA + (4Z,7Z,10Z,13Z,16Z)-Docosapentaenoyl-CoA ⇌ CoA + (6Z,9Z,12Z,15Z,18Z)-3-Oxotetracosapenta-6,9,12,15,18-enoyl-CoA  (cytosol)

16. 7-methyl-3-oxo-6-octenoyl-CoA:acetyl-CoA C-acyltransferase, EC 2.3.1.9, 2.3.1.16
   CoA + 7-Methyl-3-oxo-6-octenoyl-CoA ⇌ Acetyl-CoA + 5-Methylhex-4-enoyl-CoA  (cytosol)

17. 3-methylcrotonyl-CoA:acetyl-CoA C-acyltransferase, EC 2.3.1.9, 2.3.1.16
   CoA + 5-Methyl-3-oxo-4-hexenoyl-CoA ⇌ H+ + Acetyl-CoA + Dimethylacryloyl-CoA  (cytosol)

18. 3-Hydroxypropionyl-CoA hydro-lyase, EC 4.2.1.116
   3-Hydroxypropanoyl-CoA ⇌ H2O + Acrylyl-CoA  (cytosol)

19. acetyl-CoA C-acyltransferase, putative / 3-ketoacyl-CoA thiolase, putative, EC 2.3.1.9, 2.3.1.16
   CoA + 3alpha,7alpha-Dihydroxy-5beta-24-oxocholestanoyl-CoA → Propionyl-CoA + Chenodeoxyglycocholoyl-CoA  (cytosol)

20. 3-ketoacyl-CoA thiolase, EC 2.3.1.9, 2.3.1.16
   CoA + 3-Oxostearoyl-CoA → H+ + Acetyl-CoA + Palmitoyl-CoA  (cytosol)

21. acyl-CoA oxidase (hexadecanoyl-CoA), peroxisomal, EC 1.3.3.6
   O2 + Palmitoyl-CoA → H2O2 + (2E)-Hexadecenoyl-CoA  (cytosol)

22. acyl-CoA oxidase (octadecanoyl-CoA), peroxisomal, EC 1.3.3.6
   H+ + O2 + strcoa → H2O2 + (2E)-Octadecenoyl-CoA  (cytosol)

23. acyl-CoA oxidase, EC 1.3.3.6
   O2 + Myristoyl-CoA → H2O2 + (2E)-Tetradecenoyl-CoA  (cytosol)

24. acyl-CoA oxidase (dodecanoyl-CoA), peroxisomal, EC 1.3.3.6
   O2 + Lauroyl-CoA → H2O2 + (2E)-Dodecenoyl-CoA  (cytosol)

25. acyl-CoA oxidase (decanoyl-CoA), peroxisomal, EC 1.3.3.6
   O2 + Decanoyl-CoA → H2O2 + (2E)-Decenoyl-CoA  (cytosol)